Pathway: Metabolic pathways - Corynebacterium simulans (part 5 of 6)
KEGG pathway csp01100
Organism: Corynebacterium simulans (Prokaryotes > Bacteria > Actinomycetota > Corynebacterium)
Projected from a reference pathway through KEGG orthologs, so not all of it need apply to this organism.

[Further reactions]
  D-Ribose 5-phosphate + D-Glyceraldehyde 3-phosphate + L-Glutamine <=> Pyridoxal phosphate. D-Ribose 5-phosphate + D-Glyceraldehyde 3-phosphate + L-Glutamine <=> Pyridoxal phosphate + L-Glutamate + 3 H2O + Orthophosphate (R10089, EC 4.3.3.6). Catalysed by pyridoxal 5'-phosphate synthase pdxS subunit: WM42_0846; pyridoxal 5'-phosphate synthase pdxT subunit: pdxT (WM42_0845).
  2-Oxoadipate <=> Glutaryl-CoA. 2-Oxoadipate + CoA + NAD+ <=> Glutaryl-CoA + CO2 + NADH + H+ (R01933, EC 1.2.1.-). Catalysed by dihydrolipoyl dehydrogenase: WM42_1106.
  Malonyl-[acyl-carrier protein] + Hexadecanoyl-[acp] <=> 3-Oxostearoyl-[acp]. Hexadecanoyl-[acp] + Malonyl-[acyl-carrier protein] <=> 3-Oxostearoyl-[acp] + Acyl-carrier protein + CO2 (R07762, EC 2.3.1.-). Catalysed by fatty acid synthase, bacteria type: WM42_1080, WM42_1933.
  3-Oxostearoyl-[acp] <=> (3R)-3-Hydroxyoctadecanoyl-[acyl-carrier protein]. 3-Oxostearoyl-[acp] + NADPH + H+ <=> (3R)-3-Hydroxyoctadecanoyl-[acyl-carrier protein] + NADP+ (R07763, EC 1.1.1.100, 2.3.1.-). Catalysed by 3-oxoacyl-[acyl-carrier protein] reductase: WM42_1848; fatty acid synthase, bacteria type: WM42_1080, WM42_1933.
  (3R)-3-Hydroxyoctadecanoyl-[acyl-carrier protein] <=> (2E)-Octadecenoyl-[acp]. (3R)-3-Hydroxyoctadecanoyl-[acyl-carrier protein] <=> (2E)-Octadecenoyl-[acp] + H2O (R07764, EC 2.3.1.-). Catalysed by fatty acid synthase, bacteria type: WM42_1080, WM42_1933.
  (2E)-Octadecenoyl-[acp] <=> Octadecanoyl-[acyl-carrier protein]. (2E)-Octadecenoyl-[acp] + NADH + H+ <=> Octadecanoyl-[acyl-carrier protein] + NAD+ (R07765, EC 2.3.1.-). Catalysed by fatty acid synthase, bacteria type: WM42_1080, WM42_1933.
  Octanoic acid <=> [Lipoyl-carrier protein E2]-N6-octanoyl-L-lysine. ATP + Octanoic acid + Lipoyl-carrier protein E2 <=> [Lipoyl-carrier protein E2]-N6-octanoyl-L-lysine + AMP + Diphosphate (R12429, EC 6.3.1.20). Catalysed by lipoate---protein ligase: WM42_0414.
  CoA <=> Acyl-carrier protein. CoA + Apo-[acyl-carrier protein] <=> Adenosine 3',5'-bisphosphate + Acyl-carrier protein (R01625, EC 2.7.8.7). Catalysed by holo-[acyl-carrier protein] synthase: WM42_1938; enterobactin synthetase component D / holo-[acyl-carrier protein] synthase: WM42_2425.
  Acyl-carrier protein <=> Pantetheine 4'-phosphate. Acyl-carrier protein + H2O <=> Pantetheine 4'-phosphate + Apo-[acyl-carrier protein] (R01623, EC 3.1.4.14). Catalysed by [acyl-carrier-protein] phosphodiesterase: WM42_2424.
  Hexadecanoyl-[acp] <=> Palmitoyl-CoA. Hexadecanoyl-[acp] + CoA <=> Palmitoyl-CoA + Acyl-carrier protein (R10700, EC 2.3.1.-). Catalysed by fatty acid synthase, bacteria type: WM42_1080, WM42_1933.
  Acetoacetyl-CoA <=> (S)-3-Hydroxybutanoyl-CoA. (S)-3-Hydroxybutanoyl-CoA + NADP+ <=> Acetoacetyl-CoA + NADPH + H+ (R01976, EC 1.1.1.157). Catalysed by 3-hydroxybutyryl-CoA dehydrogenase: WM42_1535.
  3-Oxopropanoate <=> beta-Alanine. beta-Alanine + 2-Oxoglutarate <=> 3-Oxopropanoate + L-Glutamate (R00908, EC 2.6.1.19). Catalysed by 4-aminobutyrate aminotransferase / (S)-3-amino-2-methylpropionate transaminase / 5-aminovalerate transaminase: gabT.
  Propanoyl-CoA <=> Propanoyl phosphate. Propanoyl-CoA + Orthophosphate <=> Propanoyl phosphate + CoA (R00921, EC 2.3.1.8). Catalysed by phosphate acetyltransferase: pta.
  Fumarate <=> L-Aspartate. L-Aspartate <=> Fumarate + Ammonia (R00490, EC 4.3.1.1). Catalysed by aspartate ammonia-lyase: aspA (WM42_0100).
  L-Glutamate <=> L-Glutamine. L-Glutamine + H2O <=> L-Glutamate + Ammonia (R00256, EC 3.5.1.2, 6.3.5.5). Catalysed by glutaminase: glsA (WM42_1943); carbamoyl-phosphate synthase large subunit: carB; carbamoyl-phosphate synthase small subunit: carA.
  L-Glutamate <=> D-Glutamate (R00260, EC 5.1.1.3). Catalysed by glutamate racemase: murI (WM42_1917).
  L-Glutamate <=> (S)-1-Pyrroline-5-carboxylate. (S)-1-Pyrroline-5-carboxylate + NAD+ + 2 H2O <=> L-Glutamate + NADH + H+ (R00707, EC 1.2.1.88). Catalysed by RHH-type transcriptional regulator, proline utilization regulon repressor / proline dehydrogenase / delta 1-pyrroline-5-carboxylate dehydrogenase: WM42_1684.
  L-erythro-4-Hydroxyglutamate <=> L-1-Pyrroline-3-hydroxy-5-carboxylate. L-1-Pyrroline-3-hydroxy-5-carboxylate + NAD+ + 2 H2O <=> L-erythro-4-Hydroxyglutamate + NADH + H+ (R04444, EC 1.2.1.88). Catalysed by RHH-type transcriptional regulator, proline utilization regulon repressor / proline dehydrogenase / delta 1-pyrroline-5-carboxylate dehydrogenase: WM42_1684.
  L-erythro-4-Hydroxyglutamate <=> L-1-Pyrroline-3-hydroxy-5-carboxylate. L-1-Pyrroline-3-hydroxy-5-carboxylate + NADP+ + 2 H2O <=> L-erythro-4-Hydroxyglutamate + NADPH + H+ (R04445, EC 1.2.1.88). Catalysed by RHH-type transcriptional regulator, proline utilization regulon repressor / proline dehydrogenase / delta 1-pyrroline-5-carboxylate dehydrogenase: WM42_1684.
  L-erythro-4-Hydroxyglutamate <=> L-4-Hydroxyglutamate semialdehyde. L-erythro-4-Hydroxyglutamate + NADH + H+ <=> L-4-Hydroxyglutamate semialdehyde + NAD+ + H2O (R05051, EC 1.2.1.88). Catalysed by RHH-type transcriptional regulator, proline utilization regulon repressor / proline dehydrogenase / delta 1-pyrroline-5-carboxylate dehydrogenase: WM42_1684.
  Pyridoxine <=> Pyridoxine phosphate. ATP + Pyridoxine <=> ADP + Pyridoxine phosphate (R01909, EC 2.7.1.35). Catalysed by pyridoxine kinase: WM42_2136.
  Ammonia <=> Carbamoyl phosphate. ATP + Ammonia + HCO3- <=> ADP + Carbamoyl phosphate + H2O (R00150, EC 2.7.2.2). Catalysed by carbamate kinase: arcC (WM42_2631).
  Acetyl phosphate <=> Acetate. Acetyl phosphate + H2O <=> Acetate + Orthophosphate (R00317, EC 3.6.1.7). Catalysed by acylphosphatase: WM42_2350.
  Pyruvate <=> Acetyl-CoA. Pyruvate + CoA + NAD+ <=> Acetyl-CoA + CO2 + NADH + H+ (R00209, EC 1.2.1.104). Catalysed by pyruvate dehydrogenase E1 component: aceE (WM42_2207); dihydrolipoyl dehydrogenase: WM42_1106; pyruvate dehydrogenase E2 component (dihydrolipoyllysine-residue acetyltransferase): sucB (WM42_2240).
  Pyruvate <=> Acetyl-CoA. Acetyl-CoA + Formate <=> CoA + Pyruvate (R00212, EC 2.3.1.54). Catalysed by formate C-acetyltransferase: pflB (WM42_1925).
  Pyruvate <=> (S)-Lactate. (S)-Lactate + NAD+ <=> Pyruvate + NADH + H+ (R00703, EC 1.1.1.27). Catalysed by L-lactate dehydrogenase: WM42_0003, WM42_1612.
  Pyruvate <=> L-Cysteine. L-Cysteine + H2O <=> Hydrogen sulfide + Pyruvate + Ammonia (R00782, EC 4.4.1.13). Catalysed by cysteine-S-conjugate beta-lyase: aecD.
  L-Cystine <=> Thiocysteine. L-Cystine + H2O <=> Pyruvate + Ammonia + Thiocysteine (R02408, EC 4.4.1.13). Catalysed by cysteine-S-conjugate beta-lyase: aecD.
  D-Alanine <=> D-Alanyl-D-alanine. ATP + 2 D-Alanine <=> ADP + Orthophosphate + D-Alanyl-D-alanine (R01150, EC 6.3.2.4). Catalysed by D-alanine-D-alanine ligase: ddl (WM42_0194).
  Pyruvate <=> Mercaptopyruvate. Mercaptopyruvate + Thioredoxin <=> Hydrogen sulfide + Pyruvate + Thioredoxin disulfide (R03105, EC 2.8.1.2). Catalysed by thiosulfate/3-mercaptopyruvate sulfurtransferase: WM42_0809, WM42_1696.
  Pyruvate <=> Acetate. Pyruvate + Ubiquinone + H2O <=> Acetate + Ubiquinol + CO2 (R03145, EC 1.2.5.1). Catalysed by pyruvate dehydrogenase (quinone): WM42_1831.
  L-Cysteine + [Enzyme]-cysteine <=> [Enzyme]-S-sulfanylcysteine. [Enzyme]-cysteine + L-Cysteine <=> [Enzyme]-S-sulfanylcysteine + L-Alanine (R07460, EC 2.8.1.7). Catalysed by cysteine desulfurase: WM42_0261.
  Phosphoenolpyruvate <=> Pyruvate. Nucleoside triphosphate + Pyruvate <=> NDP + Phosphoenolpyruvate (R02320, EC 2.7.1.40). Catalysed by pyruvate kinase: pyk.
  2-Oxoglutarate <=> Succinyl-CoA. 2-Oxoglutarate + CoA + NAD+ <=> Succinyl-CoA + CO2 + NADH + H+ (R08549, EC 1.2.1.105). Catalysed by dihydrolipoyl dehydrogenase: WM42_1106; multifunctional 2-oxoglutarate metabolism enzyme: sucA.
  D-Glutamate <=> D-Glutamine. D-Glutamine + H2O <=> D-Glutamate + Ammonia (R01579, EC 3.5.1.2). Catalysed by glutaminase: glsA.
  Succinate semialdehyde <=> 2,4-Dihydroxyhept-2-enedioate. Succinate semialdehyde + Pyruvate <=> 2,4-Dihydroxyhept-2-enedioate (R01647, EC 4.1.2.52). Catalysed by 4-hydroxy-2-oxoheptanedioate aldolase: WM42_1482.
  (S)-3-Hydroxyisobutyrate <=> (S)-Methylmalonate semialdehyde. (S)-3-Hydroxyisobutyrate + NAD+ <=> (S)-Methylmalonate semialdehyde + NADH + H+ (R05066, EC 1.1.1.31). Catalysed by 3-hydroxyisobutyrate dehydrogenase: WM42_1042.
  (S)-Methylmalonate semialdehyde <=> L-3-Aminoisobutanoate. L-3-Aminoisobutanoate + 2-Oxoglutarate <=> (S)-Methylmalonate semialdehyde + L-Glutamate (R04188, EC 2.6.1.22). Catalysed by 4-aminobutyrate aminotransferase / (S)-3-amino-2-methylpropionate transaminase / 5-aminovalerate transaminase: gabT.
  2-Phenylacetamide <=> Phenylacetic acid. 2-Phenylacetamide + H2O <=> Phenylacetic acid + Ammonia (R02540, EC 3.5.1.4). Catalysed by amidase: WM42_1617.
  3-Fumarylpyruvate <=> Fumarate + Pyruvate. 3-Fumarylpyruvate + H2O <=> Fumarate + Pyruvate (R01085, EC 3.7.1.5). Catalysed by acylpyruvate hydrolase: WM42_0483.
  D-Fructose 6-phosphate <=> D-Fructose 1,6-bisphosphate. Diphosphate + D-Fructose 6-phosphate <=> Orthophosphate + D-Fructose 1,6-bisphosphate (R00764, EC 2.7.1.90). Catalysed by ATP-dependent phosphofructokinase / diphosphate-dependent phosphofructokinase: pfkA.
  GTP <=> Guanosine 3'-diphosphate 5'-triphosphate. ATP + GTP <=> AMP + Guanosine 3'-diphosphate 5'-triphosphate (R00429, EC 2.7.6.5). Catalysed by GTP diphosphokinase / guanosine-3',5'-bis(diphosphate) 3'-diphosphatase: relA (WM42_2571).
  Guanosine 3'-diphosphate 5'-triphosphate <=> Guanosine 3',5'-bis(diphosphate). Guanosine 3'-diphosphate 5'-triphosphate + H2O <=> Guanosine 3',5'-bis(diphosphate) + Orthophosphate (R03409, EC 3.6.1.11, 3.6.1.40). Catalysed by exopolyphosphatase / guanosine-5'-triphosphate,3'-diphosphate pyrophosphatase: WM42_0463, WM42_1065.
  Guanosine 3',5'-bis(diphosphate) <=> GDP. Guanosine 3',5'-bis(diphosphate) + H2O <=> GDP + Diphosphate (R00336, EC 3.1.7.2). Catalysed by GTP diphosphokinase / guanosine-3',5'-bis(diphosphate) 3'-diphosphatase: relA.
  GDP <=> GTP. GTP + Pyruvate <=> GDP + Phosphoenolpyruvate (R00430, EC 2.7.1.40). Catalysed by pyruvate kinase: pyk.
  GTP <=> 3',5'-Cyclic GMP. GTP <=> 3',5'-Cyclic GMP + Diphosphate (R00434, EC 4.6.1.1). Catalysed by adenylate cyclase: WM42_1132.
  Guanosine <=> Guanine. Guanosine + H2O <=> Guanine + D-Ribose (R01677, EC 3.2.2.1). Catalysed by purine nucleosidase: WM42_0128.
  Guanine <=> GMP. GMP + Diphosphate <=> Guanine + 5-Phospho-alpha-D-ribose 1-diphosphate (R01229, EC 2.4.2.8). Catalysed by hypoxanthine phosphoribosyltransferase: hpt (WM42_1754).
  Xanthosine <=> Xanthine. Xanthosine + H2O <=> Xanthine + D-Ribose (R02143, EC 3.2.2.1). Catalysed by purine nucleosidase: WM42_0128.
  Xanthine <=> Xanthosine 5'-phosphate. Xanthosine 5'-phosphate + Diphosphate <=> Xanthine + 5-Phospho-alpha-D-ribose 1-diphosphate (R02142, EC 2.4.2.8). Catalysed by hypoxanthine phosphoribosyltransferase: hpt.
  Xanthosine 5'-phosphate <=> Xanthosine. Xanthosine 5'-phosphate + H2O <=> Xanthosine + Orthophosphate (R02719, EC 3.1.3.5). Catalysed by 5'-nucleotidase: WM42_2572; 5'-nucleotidase: WM42_2204.
  Xanthosine <=> Xanthine. Xanthosine + Orthophosphate <=> Xanthine + alpha-D-Ribose 1-phosphate (R02297, EC 2.4.2.1). Catalysed by purine-nucleoside phosphorylase: deoD.
  dGTP <=> dGMP. dGTP + H2O <=> dGMP + Diphosphate (R01855, EC 3.6.1.-). Catalysed by XTP/dITP diphosphohydrolase: rdgB (WM42_1920).
  dGTP <=> Deoxyguanosine. dGTP + H2O <=> Deoxyguanosine + Triphosphate (R01856, EC 3.1.5.1). Catalysed by dGTPase: dgt (WM42_2149).
  Deoxyguanosine <=> dGMP. dGMP + H2O <=> Deoxyguanosine + Orthophosphate (R01968, EC 3.1.3.5). Catalysed by 5'-nucleotidase: WM42_2572; 5'-nucleotidase: WM42_2204.
  Deoxyguanosine <=> Guanine. Deoxyguanosine + Orthophosphate <=> Guanine + 2-Deoxy-D-ribose 1-phosphate (R01969, EC 2.4.2.1). Catalysed by purine-nucleoside phosphorylase: deoD.
  GTP <=> dGTP. GTP + Formate <=> dGTP + CO2 + H2O (R11633, EC 1.1.98.6). Catalysed by ribonucleoside-triphosphate reductase (formate): nrdD (WM42_0984).
  Dihydrofolate <=> Folate. Dihydrofolate + NAD+ <=> Folate + NADH + H+ (R02235, EC 1.5.1.3). Catalysed by dihydrofolate reductase: folA.
  Folate <=> Tetrahydrofolate. Tetrahydrofolate + 2 NAD+ <=> Folate + 2 NADH + 2 H+ (R00937, EC 1.5.1.3). Catalysed by dihydrofolate reductase: folA.
  Folinic acid <=> 5,10-Methenyltetrahydrofolate. ATP + Folinic acid + H+ <=> ADP + Orthophosphate + 5,10-Methenyltetrahydrofolate (R02301, EC 6.3.3.2). Catalysed by 5-formyltetrahydrofolate cyclo-ligase: WM42_0533.
  Tetrahydrofolate <=> 10-Formyltetrahydrofolate. L-Methionyl-tRNA + 10-Formyltetrahydrofolate <=> Tetrahydrofolate + N-Formylmethionyl-tRNA (R03940, EC 2.1.2.9). Catalysed by methionyl-tRNA formyltransferase: fmt (WM42_0164), WM42_1378.
  Tetrahydrofolate <=> 5,10-Methenyltetrahydrofolate. 5'-Phosphoribosylglycinamide + 5,10-Methenyltetrahydrofolate + H2O <=> 5'-Phosphoribosyl-N-formylglycinamide + Tetrahydrofolate (R04326, EC 2.1.2.2). Catalysed by phosphoribosylglycinamide formyltransferase 1: purN.
  Folate <=> Tetrahydrofolate. Tetrahydrofolate + 2 NADP+ <=> Folate + 2 NADPH + 2 H+ (R00940, EC 1.5.1.3). Catalysed by dihydrofolate reductase: folA.
  Dihydrofolate <=> Folate. Dihydrofolate + NADP+ <=> Folate + NADPH + H+ (R02236, EC 1.5.1.3). Catalysed by dihydrofolate reductase: folA.
  L-Methionine <=> Methanethiol. O-Acetyl-L-homoserine + Methanethiol <=> L-Methionine + Acetate (R00651, EC 2.5.1.49). Catalysed by O-acetylhomoserine (thiol)-lyase: WM42_0852.
  Thiosulfate <=> Sulfite. Thiosulfate + Cyanide ion <=> Sulfite + Thiocyanate (R01931, EC 2.8.1.1). Catalysed by thiosulfate/3-mercaptopyruvate sulfurtransferase: WM42_0809, WM42_1696.
  Adenylyl sulfate <=> P1,P4-Bis(5'-adenosyl)tetraphosphate. Adenylyl sulfate + ATP <=> Sulfate + P1,P4-Bis(5'-adenosyl)tetraphosphate (R01618, EC 2.7.7.53). Catalysed by ATP adenylyltransferase: WM42_2554.
  AMP <=> Adenine. AMP + H2O <=> Adenine + D-Ribose 5-phosphate (R00182, EC 3.2.2.4). Catalysed by AMP nucleosidase: amn (WM42_1296).
  Adenosine <=> Adenine. Adenosine + H2O <=> Adenine + D-Ribose (R01245, EC 3.2.2.1). Catalysed by purine nucleosidase: WM42_0128.
  Adenosine <=> Adenine. Adenosine + Orthophosphate <=> Adenine + alpha-D-Ribose 1-phosphate (R01561, EC 2.4.2.1). Catalysed by purine-nucleoside phosphorylase: deoD; purine-nucleoside/S-methyl-5'-thioadenosine phosphorylase / adenosine deaminase: WM42_2286.
  AMP <=> Adenine. AMP + Diphosphate <=> Adenine + 5-Phospho-alpha-D-ribose 1-diphosphate (R00190, EC 2.4.2.7). Catalysed by adenine phosphoribosyltransferase: apt (WM42_2570).
  P1,P4-Bis(5'-adenosyl)tetraphosphate <=> ADP. ADP + ATP <=> Orthophosphate + P1,P4-Bis(5'-adenosyl)tetraphosphate (R00126, EC 2.7.7.53). Catalysed by ATP adenylyltransferase: WM42_2554.
  ATP <=> 3',5'-Cyclic AMP. ATP <=> 3',5'-Cyclic AMP + Diphosphate (R00089, EC 4.6.1.1). Catalysed by adenylate cyclase: WM42_1132.
  dATP <=> dADP. dATP + Pyruvate <=> dADP + Phosphoenolpyruvate (R01138, EC 2.7.1.40). Catalysed by pyruvate kinase: pyk.
  dADP <=> dAMP. ATP + dAMP <=> ADP + dADP (R01547, EC 2.7.4.3). Catalysed by adenylate kinase: adk.
  dAMP <=> Deoxyadenosine. dAMP + H2O <=> Deoxyadenosine + Orthophosphate (R02088, EC 3.1.3.5). Catalysed by 5'-nucleotidase: WM42_2572; 5'-nucleotidase: WM42_2204.
  Deoxyadenosine <=> Deoxyinosine. Deoxyadenosine + H2O <=> Deoxyinosine + Ammonia (R02556, EC 3.5.4.4). Catalysed by adenosine deaminase: WM42_0827.
  Deoxyadenosine <=> Adenine. Deoxyadenosine + Orthophosphate <=> Adenine + 2-Deoxy-D-ribose 1-phosphate (R02557, EC 2.4.2.1). Catalysed by purine-nucleoside phosphorylase: deoD.
  ATP <=> dATP. ATP + Formate <=> dATP + CO2 + H2O (R11634, EC 1.1.98.6). Catalysed by ribonucleoside-triphosphate reductase (formate): nrdD.
  Methanesulfonic acid <=> Sulfite. Methanesulfonic acid + Reduced FMN + Oxygen <=> FMN + Sulfite + H2O + Formaldehyde (R10206, EC 1.14.14.34, 1.14.14.5). Catalysed by FMN reductase: WM42_2584.
  1-(5'-Phosphoribosyl)-5-amino-4-imidazolecarboxamide <=> 5-Amino-4-imidazolecarboxyamide. 1-(5'-Phosphoribosyl)-5-amino-4-imidazolecarboxamide + Diphosphate <=> 5-Amino-4-imidazolecarboxyamide + 5-Phospho-alpha-D-ribose 1-diphosphate (R04378, EC 2.4.2.7). Catalysed by adenine phosphoribosyltransferase: apt.
  Inosine <=> Hypoxanthine. Inosine + H2O <=> Hypoxanthine + D-Ribose (R01770, EC 3.2.2.1, 3.2.2.2). Catalysed by purine nucleosidase: WM42_0128; inosine/uridine nucleosidase: WM42_2517.
  Hypoxanthine <=> Deoxyinosine. Deoxyinosine + Orthophosphate <=> Hypoxanthine + 2-Deoxy-D-ribose 1-phosphate (R02748, EC 2.4.2.1). Catalysed by purine-nucleoside phosphorylase: deoD.
  IMP <=> Hypoxanthine. IMP + Diphosphate <=> Hypoxanthine + 5-Phospho-alpha-D-ribose 1-diphosphate (R01132, EC 2.4.2.8). Catalysed by hypoxanthine phosphoribosyltransferase: hpt.
  Dimethylallyl diphosphate <=> tRNA containing 6-isopentenyladenosine. Dimethylallyl diphosphate + tRNA adenine <=> Diphosphate + tRNA containing 6-isopentenyladenosine (R01122, EC 2.5.1.75). Catalysed by tRNA dimethylallyltransferase: miaA (WM42_2458).
  3-Methyl-2-oxobutanoic acid <=> L-Valine. L-Valine + Pyruvate <=> 3-Methyl-2-oxobutanoic acid + L-Alanine (R01215, EC 2.6.1.66). Catalysed by alanine-synthesizing transaminase: WM42_1672.
  2-Oxobutanoate <=> Propanoyl-CoA. 2-Oxobutanoate + CoA <=> Propanoyl-CoA + Formate (R06987, EC 2.3.1.54). Catalysed by formate C-acetyltransferase: pflB.
  D-Fructose <=> D-Fructose 6-phosphate. ATP + D-Fructose <=> ADP + D-Fructose 6-phosphate (R00760, EC 2.7.1.4). Catalysed by fructokinase: WM42_0949.
  D-Fructose 1-phosphate <=> Glycerone phosphate. D-Fructose 1-phosphate <=> Glycerone phosphate + D-Glyceraldehyde (R02568, EC 4.1.2.13). Catalysed by fructose-bisphosphate aldolase, class II: fbaA.
  D-Fructose 1-phosphate <=> D-Fructose 1,6-bisphosphate. ATP + D-Fructose 1-phosphate <=> ADP + D-Fructose 1,6-bisphosphate (R13203, EC 2.7.1.56). Catalysed by 1-phosphofructokinase: WM42_2467.
  D-Mannose <=> D-Mannose 6-phosphate. Protein N(pi)-phospho-L-histidine + D-Mannose <=> Protein histidine + D-Mannose 6-phosphate (R02630, EC 2.7.1.191). Catalysed by mannose PTS system EIIBCA component: manP (WM42_0758).
  D-Fructose <=> D-Fructose 1-phosphate. Protein N(pi)-phospho-L-histidine + D-Fructose <=> Protein histidine + D-Fructose 1-phosphate (R03232, EC 2.7.1.202). Catalysed by fructose PTS system EIIBC or EIIC component: fruA (WM42_2466).
  alpha-D-Glucose <=> beta-D-Glucose (R01602, EC 5.1.3.3). Catalysed by aldose 1-epimerase: WM42_0782.
  beta-D-Glucose <=> beta-D-Glucose 6-phosphate. ATP + beta-D-Glucose <=> ADP + beta-D-Glucose 6-phosphate (R01600, EC 2.7.1.2). Catalysed by glucokinase: WM42_2258.
  beta-D-Glucose <=> beta-D-Glucose 6-phosphate. Polyphosphate + beta-D-Glucose <=> Polyphosphate + beta-D-Glucose 6-phosphate (R02187, EC 2.7.1.63). Catalysed by polyphosphate glucokinase: WM42_2527.
  CTP <=> CMP. CTP + H2O <=> CMP + Diphosphate (R00515, EC 3.6.1.-). Catalysed by nucleoside triphosphate pyrophosphatase: maf (WM42_0805).
  CMP <=> Cytidine. CMP + H2O <=> Cytidine + Orthophosphate (R00511, EC 3.1.3.5). Catalysed by 5'-nucleotidase: WM42_2572; 5'-nucleotidase: WM42_2204.
  Uridine <=> Uracil. Uridine + H2O <=> Uracil + D-Ribose (R01080, EC 3.2.2.3). Catalysed by inosine/uridine nucleosidase: WM42_2517.
  CDP <=> CMP. ATP + CMP <=> ADP + CDP (R00512, EC 2.7.4.25). Catalysed by CMP/dCMP kinase: cmk (WM42_0029).
  dCTP <=> dUTP. dCTP + H2O <=> dUTP + Ammonia (R02325, EC 3.5.4.13). Catalysed by dCTP deaminase: dcd (WM42_1669).
  dUDP <=> dUMP. ATP + dUMP <=> ADP + dUDP (R02098, EC 2.7.4.9). Catalysed by dTMP kinase: tmk.
  dUTP <=> UTP. UTP + Formate <=> dUTP + CO2 + H2O (R11635, EC 1.1.98.6). Catalysed by ribonucleoside-triphosphate reductase (formate): nrdD.
  CTP <=> dCTP. CTP + Formate <=> dCTP + CO2 + H2O (R11636, EC 1.1.98.6). Catalysed by ribonucleoside-triphosphate reductase (formate): nrdD.
  L-Serine <=> Dehydroalanine. L-Serine <=> Dehydroalanine + H2O (R00590, EC 4.3.1.17). Catalysed by L-serine dehydratase: WM42_2486, WM42_2581.
  L-Serine <=> 5,10-Methylenetetrahydromethanopterin. L-Serine + 5,6,7,8-Tetrahydromethanopterin <=> 5,10-Methylenetetrahydromethanopterin + Glycine + H2O (R09099, EC 2.1.2.1). Catalysed by glycine hydroxymethyltransferase: glyA1.
  Chitobiose <=> N-Acetyl-D-glucosamine. Chitobiose + H2O <=> 2 N-Acetyl-D-glucosamine (R00022, EC 3.2.1.52). Catalysed by beta-N-acetylhexosaminidase: WM42_1659.
  Uroporphyrinogen I <=> Coproporphyrinogen I. Uroporphyrinogen I <=> Coproporphyrinogen I + 4 CO2 (R04972, EC 4.1.1.37). Catalysed by uroporphyrinogen decarboxylase: hemE.
  Heme <=> Heme O. Heme + H2O + trans,trans-Farnesyl diphosphate <=> Heme O + Diphosphate (R07411, EC 2.5.1.141). Catalysed by heme o synthase: cyoE (WM42_0143).
  Heme O <=> Heme A. Heme O + H2O + 2 Acceptor <=> Heme A + 2 Reduced acceptor (R07412, EC 1.17.99.9). Catalysed by heme a synthase: WM42_0141.
  Heme <=> Biliverdin. Heme + 6 Reduced ferredoxin + 3 Oxygen + 6 H+ <=> Biliverdin + Fe2+ + CO + 6 Oxidized ferredoxin + 3 H2O (R11579, EC 1.14.15.20). Catalysed by heme oxygenase (biliverdin-producing, ferredoxin): hmuO (WM42_1293).
  Hydroxyproline <=> L-1-Pyrroline-3-hydroxy-5-carboxylate. Hydroxyproline + NAD+ <=> L-1-Pyrroline-3-hydroxy-5-carboxylate + NADH + H+ (R03291, EC 1.5.1.2). Catalysed by pyrroline-5-carboxylate reductase: proC.
  Hydroxyproline <=> L-1-Pyrroline-3-hydroxy-5-carboxylate. Hydroxyproline + NADP+ <=> L-1-Pyrroline-3-hydroxy-5-carboxylate + NADPH + H+ (R03293, EC 1.5.1.2). Catalysed by pyrroline-5-carboxylate reductase: proC.
  alpha-D-Ribose 1-phosphate <=> D-Ribose 5-phosphate (R01057, EC 5.4.2.2). Catalysed by phosphoglucomutase: pgm.
  UMP <=> UTP. UTP + H2O <=> UMP + Diphosphate (R00662, EC 3.6.1.-). Catalysed by nucleoside triphosphate pyrophosphatase: maf.
  UMP <=> Uridine. UMP + H2O <=> Uridine + Orthophosphate (R00963, EC 3.1.3.5). Catalysed by 5'-nucleotidase: WM42_2572; 5'-nucleotidase: WM42_2204.
  UMP <=> Uracil. UMP + Diphosphate <=> Uracil + 5-Phospho-alpha-D-ribose 1-diphosphate (R00966, EC 2.4.2.9). Catalysed by uracil phosphoribosyltransferase: upp (WM42_0823); pyrimidine operon attenuation protein / uracil phosphoribosyltransferase: pyrR (WM42_0178).
  Thiamin diphosphate <=> Thiamin monophosphate. Thiamin diphosphate + H2O <=> Thiamin monophosphate + Orthophosphate (R00615, EC 3.6.1.-). Catalysed by ribosome biogenesis GTPase / thiamine phosphate phosphatase: rsgA.
  Thiamin diphosphate <=> Thiamin triphosphate. Thiamin diphosphate + ADP <=> Thiamin triphosphate + AMP (R11319, EC 2.7.4.3). Catalysed by adenylate kinase: adk.
  Inositol 1-phosphate <=> myo-Inositol. Inositol 1-phosphate + H2O <=> myo-Inositol + Orthophosphate (R01185, EC 3.1.3.25). Catalysed by myo-inositol-1(or 4)-monophosphatase: WM42_2331, suhB.
  1-Phosphatidyl-D-myo-inositol <=> Phosphatidyl-myo-inositol monomannoside. GDP-D-mannose + 1-Phosphatidyl-D-myo-inositol <=> GDP + Phosphatidyl-myo-inositol monomannoside (R12038, EC 2.4.1.345). Catalysed by phosphatidyl-myo-inositol alpha-mannosyltransferase: pimA (WM42_2557).
  Phosphatidyl-myo-inositol monomannoside <=> Triacylated phosphatidyl-myo-inositol monomannoside. Acyl-CoA + Phosphatidyl-myo-inositol monomannoside <=> CoA + Triacylated phosphatidyl-myo-inositol monomannoside (R12039, EC 2.3.1.265). Catalysed by phosphatidylinositol dimannoside acyltransferase: WM42_2556.
  Triacylated phosphatidyl-myo-inositol monomannoside <=> Triacylated phosphatidyl-myo-inositol dimannoside. GDP-D-mannose + Triacylated phosphatidyl-myo-inositol monomannoside <=> GDP + Triacylated phosphatidyl-myo-inositol dimannoside (R12041, EC 2.4.1.346). Catalysed by phosphatidyl-myo-inositol dimannoside synthase: pimB (WM42_2257).
  Phosphatidyl-myo-inositol monomannoside <=> Phosphatidyl-myo-inositol dimannoside. GDP-D-mannose + Phosphatidyl-myo-inositol monomannoside <=> GDP + Phosphatidyl-myo-inositol dimannoside (R12040, EC 2.4.1.346). Catalysed by phosphatidyl-myo-inositol dimannoside synthase: pimB.
  Phosphatidyl-myo-inositol dimannoside <=> Triacylated phosphatidyl-myo-inositol dimannoside. Acyl-CoA + Phosphatidyl-myo-inositol dimannoside <=> CoA + Triacylated phosphatidyl-myo-inositol dimannoside (R12042, EC 2.3.1.265). Catalysed by phosphatidylinositol dimannoside acyltransferase: WM42_2556.
  2-Polyprenyl-6-methoxy-1,4-benzoquinone <=> 2-Polyprenyl-3-methyl-6-methoxy-1,4-benzoquinone. 2-Polyprenyl-6-methoxy-1,4-benzoquinone + S-Adenosyl-L-methionine <=> 2-Polyprenyl-3-methyl-6-methoxy-1,4-benzoquinone + S-Adenosyl-L-homocysteine (R08774). Catalysed by demethylmenaquinone methyltransferase / 2-methoxy-6-polyprenyl-1,4-benzoquinol methylase: WM42_1011.
  meso-2,6-Diaminoheptanedioate <=> UDP-N-acetylmuramoyl-L-alanyl-gamma-D-glutamyl-meso-2,6-diaminopimelate. ATP + UDP-N-acetylmuramoyl-L-alanyl-D-glutamate + meso-2,6-Diaminoheptanedioate <=> ADP + Orthophosphate + UDP-N-acetylmuramoyl-L-alanyl-gamma-D-glutamyl-meso-2,6-diaminopimelate (R02788, EC 6.3.2.13). Catalysed by UDP-N-acetylmuramoyl-L-alanyl-D-glutamate--2,6-diaminopimelate ligase: murE (WM42_2277).
  UDP-N-acetylmuramoyl-L-alanyl-gamma-D-glutamyl-meso-2,6-diaminopimelate <=> UDP-N-acetylmuramoyl-L-alanyl-D-glutamyl-6-carboxy-L-lysyl-D-alanyl-D-alanine. ATP + UDP-N-acetylmuramoyl-L-alanyl-gamma-D-glutamyl-meso-2,6-diaminopimelate + D-Alanyl-D-alanine <=> ADP + Orthophosphate + UDP-N-acetylmuramoyl-L-alanyl-D-glutamyl-6-carboxy-L-lysyl-D-alanyl-D-alanine (R04617, EC 6.3.2.10). Catalysed by UDP-N-acetylmuramoyl-tripeptide--D-alanyl-D-alanine ligase: murF (WM42_2278).
  UDP-N-acetylmuramoyl-L-alanyl-D-glutamyl-6-carboxy-L-lysyl-D-alanyl-D-alanine <=> Undecaprenyl-diphospho-N-acetylmuramoyl-L-alanyl-D-glutamyl-meso-2,6-diaminopimeloyl-D-alanyl-D-alanine. UDP-N-acetylmuramoyl-L-alanyl-D-glutamyl-6-carboxy-L-lysyl-D-alanyl-D-alanine + di-trans,poly-cis-Undecaprenyl phosphate <=> UMP + Undecaprenyl-diphospho-N-acetylmuramoyl-L-alanyl-D-glutamyl-meso-2,6-diaminopimeloyl-D-alanyl-D-alanine (R05630, EC 2.7.8.13). Catalysed by phospho-N-acetylmuramoyl-pentapeptide-transferase: mraY (WM42_2279).
  Undecaprenyl-diphospho-N-acetylmuramoyl-L-alanyl-D-glutamyl-meso-2,6-diaminopimeloyl-D-alanyl-D-alanine <=> Undecaprenyl-diphospho-N-acetylmuramoyl-(N-acetylglucosamine)-L-alanyl-D-glutamyl-meso-2,6-diaminopimeloyl-D-alanyl-D-alanine. Undecaprenyl-diphospho-N-acetylmuramoyl-L-alanyl-D-glutamyl-meso-2,6-diaminopimeloyl-D-alanyl-D-alanine + UDP-N-acetyl-alpha-D-glucosamine <=> Undecaprenyl-diphospho-N-acetylmuramoyl-(N-acetylglucosamine)-L-alanyl-D-glutamyl-meso-2,6-diaminopimeloyl-D-alanyl-D-alanine + UDP (R05032, EC 2.4.1.227). Catalysed by UDP-N-acetylglucosamine--N-acetylmuramyl-(pentapeptide) pyrophosphoryl-undecaprenol N-acetylglucosamine transferase: murG (WM42_2282).
  Sucrose <=> D-Glucose + D-Fructose. Sucrose + H2O <=> D-Fructose + D-Glucose (R00801, EC 3.2.1.26). Catalysed by beta-fructofuranosidase: WM42_0374, WM42_0948.
  UDP-glucose <=> alpha,alpha'-Trehalose 6-phosphate. UDP-glucose + alpha-D-Glucose 6-phosphate <=> UDP + alpha,alpha'-Trehalose 6-phosphate (R02737, EC 2.4.1.15). Catalysed by trehalose 6-phosphate synthase: otsA (WM42_1798).
  alpha,alpha'-Trehalose 6-phosphate <=> alpha,alpha-Trehalose. alpha,alpha'-Trehalose 6-phosphate + H2O <=> alpha,alpha-Trehalose + Orthophosphate (R02778, EC 3.1.3.12). Catalysed by trehalose 6-phosphate phosphatase: otsB (WM42_1796).
